1694.0 (lanl/friendlyNets): Valine, leucine and isoleucine degradation
Organism: Bifidobacterium pseudolongum
4 reactions and 2 genes.
The model file names no subsystems; reactions are grouped by the subsystem or pathway that their identifiers have in BiGG, VMH, KEGG or MetaCyc, so a group may be only a fragment of its pathway.

- Propionyl-CoA + ATP + H2CO3 => D-methylmalonyl-CoA + ADP + Phosphate + H+ in the cytosol. Propanoyl-CoA:carbon-dioxide ligase (ADP-forming) (EC 6.4.1.3), encoded by WP_253611195.1.
- L-Isoleucine + 2-Oxoglutarate <=> 3MOP + L-Glutamate in the cytosol. L-Isoleucine:2-oxoglutarate aminotransferase (EC 2.6.1.42), encoded by WP_022857584.1.
- 2-Oxoglutarate + L-Valine <=> L-Glutamate + 3-Methyl-2-oxobutanoate in the cytosol. L-Valine:2-oxoglutarate aminotransferase (EC 2.6.1.42, 2.6.1.6), encoded by WP_022857584.1.
- 2-Oxoglutarate + L-Leucine <=> 4MOP + L-Glutamate in the cytosol. L-Leucine:2-oxoglutarate aminotransferase (EC 2.6.1.42, 2.6.1.6, 2.6.1.67), encoded by WP_022857584.1.

Genes: WP_253611195.1, WP_022857584.1